NAD metabolism in Limosilactobacillus reuteri MM2-3
Subsystem of Lactobacillus_reuteri_MM2_3_ (opencobra/cobratoolbox), a genome-scale metabolic model of Limosilactobacillus reuteri MM2-3. It holds 11 reactions and 9 genes.

1. NAD Kinase, EC 2.7.1.23
   ATP + NAD+ -> ADP + H+ + NADP+  (cytosol)
   Genes: 585517.3.peg.1870

2. NAD kinase (dTTP), EC 2.7.1.23
   dTTP + NAD+ -> dTDP + H+ + NADP+  (cytosol)
   Genes: 585517.3.peg.1870

3. Purine-Nucleoside Phosphorylase, EC 2.4.2, 2.4.2.1
   phosphate + N-Ribosylnicotinamide <-> H+ + Nicotinamide + alpha-D-Ribose 1-phosphate  (cytosol)
   Genes: 585517.3.peg.518

4. nicotinamidase, EC 3.5.1.19
   H2O + Nicotinamide -> Nicotinate + Ammonium  (cytosol)
   Genes: 585517.3.peg.1542

5. NAPRTase, EC 2.4.2.11
   H+ + Nicotinate + 5-Phospho-alpha-D-ribose 1-diphosphate -> Nicotinate D-ribonucleotide + Diphosphate  (cytosol)
   Genes: 585517.3.peg.1064 or 585517.3.peg.1541

6. Nicotinate-Nucleotide Adenylyltransferase, EC 2.7.7.1, 2.7.7.18
   ATP + H+ + Nicotinate D-ribonucleotide -> Deamino-NAD+ + Diphosphate  (cytosol)
   Genes: 585517.3.peg.1735

7. NAD synthase (nh3), EC 6.3.1.5, 6.3.5.1
   ATP + Deamino-NAD+ + Ammonium -> AMP + H+ + NAD+ + Diphosphate  (cytosol)
   Genes: 585517.3.peg.1063

8. NAD Synthase (Glutamine-Hydrolysing), EC 6.3.5.1
   ATP + Deamino-NAD+ + L-glutamine + H2O -> AMP + L-glutamate(1-) + H+ + NAD+ + Diphosphate  (cytosol)

9. Nicotinate-nucleotide dimethylbenzimidazole phosphoribosyltransferase, EC 2.4.2.21
   5,6-Dimethylbenzimidazole + Nicotinate D-ribonucleotide -> N1-(5-Phospho-alpha-D-ribosyl)-5,6-dimethylbenzimidazole + H+ + Nicotinate  (cytosol)
   Genes: 585517.3.peg.153

10. nucleotide phosphatase, EC 2.4.2.1
   H+ + Nicotinate + alpha-D-Ribose 1-phosphate <-> Nicotinate D-ribonucleoside + phosphate  (cytosol)
   Genes: 585517.3.peg.518

11. Nicotinate D-Ribonucleotide Phosphohydrolase, EC 3.1.3.-, 3.1.3.5
   H2O + Nicotinate D-ribonucleotide -> Nicotinate D-ribonucleoside + phosphate  (cytosol)
   Genes: 585517.3.peg.1457

Genes: 585517.3.peg.1870, 585517.3.peg.1063, 585517.3.peg.1064, 585517.3.peg.1541, 585517.3.peg.1542, 585517.3.peg.1735, 585517.3.peg.153, 585517.3.peg.518, 585517.3.peg.1457